Phenylalanine, tyrosine and tryptophan biosynthesis in Chlamydomonas reinhardtii
Subsystem of iCre1355_auto (pramotec/GSMN_chlamy), a genome-scale metabolic model of Chlamydomonas reinhardtii. It holds 38 reactions and 32 genes.

- Phenylpyruvate + L-Glutamate ⇌ L-Phenylalanine + 2-Oxoglutarate in the mitochondria. L-Phenylalanine:2-oxoglutarate aminotransferase, mitochondria, encoded by Cre16.g672385.t1.1 or Cre02.g097900.t1.2 or Cre09.g387726.t1.1 or Cre06.g257950.t1.2.
- 3-(4-Hydroxyphenyl)pyruvate + L-Glutamate ⇌ L-Tyrosine + 2-Oxoglutarate in the mitochondria. tyrosine transaminase, mitochondria, encoded by Cre16.g672385.t1.1 or Cre02.g097900.t1.2 or Cre09.g387726.t1.1 or Cre06.g257950.t1.2.
- ATP + L-Phenylalanine + tRNA(Phe) → AMP + Diphosphate + L-Phenylalanyl-tRNA(Phe) + H+ in the mitochondria. phenylalanine---tRNA ligase, encoded by Cre02.g079600.t1.2 or Cre09.g389430.t1.1 or Cre13.g603900.t1.2.
- 3-(4-Hydroxyphenyl)pyruvate + L-Glutamate ⇌ L-Tyrosine + 2-Oxoglutarate in the cytosol. tyrosine transaminase (EC 2.6.1.1, 2.6.1.5, 2.6.1.57), encoded by Cre16.g672385.t1.1 or Cre02.g097900.t1.2 or Cre09.g387726.t1.1.
- Phenylpyruvate + L-Glutamate ⇌ L-Phenylalanine + 2-Oxoglutarate in the cytosol. L-Phenylalanine:2-oxoglutarate aminotransferase, encoded by Cre16.g672385.t1.1 or Cre02.g097900.t1.2 or Cre09.g387726.t1.1 or Cre02.g147302.t1.1.
- ATP + L-Phenylalanine + tRNA(Phe) → AMP + Diphosphate + L-Phenylalanyl-tRNA(Phe) + H+ in the cytosol. phenylalanine---tRNA ligase, encoded by Cre09.g389430.t1.1 or Cre13.g603900.t1.2.
- L-Phenylalanyl-tRNA(Phe) + H2O → L-Phenylalanine + tRNA(Phe) in the cytosol. Phenylalanine-tRNA aminoacylhydrolase, encoded by Cre17.g747297.t1.1 or Cre02.g076600.t1.2.
- ATP + L-Tyrosine + tRNA(Tyr) → AMP + Diphosphate + L-Tyrosyl-tRNA(Tyr) + H+ in the cytosol. tyrosine---tRNA ligase, encoded by Cre03.g145727.t1.1 or Cre13.g606050.t1.2.
- L-Tyrosyl-tRNA(Tyr) + H2O → L-Tyrosine + tRNA(Tyr) in the cytosol. tyrosine-tRNA aminoacylhydrolase, encoded by Cre17.g747297.t1.1 or Cre02.g076600.t1.2.
- Phosphoenolpyruvate + D-Erythrose 4-phosphate + H2O → 2-Dehydro-3-deoxy-D-arabino-heptonate 7-phosphate + Phosphate in the chloroplast. 3-deoxy-7-phosphoheptulonate synthase (EC 2.5.1.54), encoded by Cre17.g726750.t1.2.
- 2-Dehydro-3-deoxy-D-arabino-heptonate 7-phosphate → 3-Dehydroquinate + Phosphate in the chloroplast. 3-dehydroquinate synthase (EC 4.2.3.4), encoded by Cre08.g368950.t1.2.
- 3-Dehydroquinate ⇌ 3-Dehydroshikimate + H2O in the chloroplast. 3-deydroquinate dehydratase (EC 4.2.1.10), encoded by Cre08.g380201.t1.1.
- 3-Dehydroshikimate + Nicotinamide adenine dinucleotide phosphate - reduced + H+ ⇌ Shikimate + Nicotinamide adenine dinucleotide phosphate in the chloroplast. Shikimate dehydrogenase (EC 1.1.1.25, 1.1.1.282), encoded by Cre08.g380201.t1.1.
- ATP + Shikimate → ADP + Shikimate 5-phosphate + H+ in the chloroplast. Shikimate kinase (EC 2.7.1.71), encoded by Cre10.g436350.t1.1 or Cre16.g659850.t1.2.
- Phosphoenolpyruvate + Shikimate 5-phosphate ⇌ Phosphate + 5-O-(1-Carboxyvinyl)-3-phosphoshikimate in the chloroplast. 3-phosphoshikimate 1-carboxyvinyltransferase (EC 2.5.1.19), encoded by Cre03.g181300.t1.2.
- 5-O-(1-Carboxyvinyl)-3-phosphoshikimate → chorismate + Phosphate in the chloroplast. Chorismate synthase (EC 4.2.3.5), encoded by Cre03.g145747.t1.1.
- chorismate ⇌ Prephenate in the chloroplast. Chorismate mutase (EC 5.4.99.5), encoded by Cre03.g155200.t1.1.
- Prephenate + Nicotinamide adenine dinucleotide → 3-(4-Hydroxyphenyl)pyruvate + CO2 + Nicotinamide adenine dinucleotide - reduced in the chloroplast. Prephenate:NAD+ oxidoreductase(decarboxylating), no gene assigned.
- 3-(4-Hydroxyphenyl)pyruvate + L-Glutamate ⇌ L-Tyrosine + 2-Oxoglutarate in the chloroplast. tyrosine transaminase, chloroplast (EC 2.6.1.1, 2.6.1.5, 2.6.1.57), encoded by Cre16.g672385.t1.1 or Cre02.g097900.t1.2 or Cre09.g387726.t1.1.
- Phenylpyruvate + L-Glutamate ⇌ L-Phenylalanine + 2-Oxoglutarate in the chloroplast. L-Phenylalanine:2-oxoglutarate aminotransferase, chloroplast (EC 2.6.1.1, 2.6.1.5, 2.6.1.57), encoded by Cre16.g672385.t1.1 or Cre02.g097900.t1.2 or Cre09.g387726.t1.1 or Cre02.g147302.t1.1.
- Prephenate + L-Glutamate → L-Arogenate + 2-Oxoglutarate + H+ in the chloroplast. L-arogenate:2-oxoglutarate aminotransferase, encoded by Cre02.g147302.t1.1.
- L-Arogenate + Nicotinamide adenine dinucleotide phosphate + H+ → L-Tyrosine + CO2 + Nicotinamide adenine dinucleotide phosphate - reduced in the chloroplast. L-arogenate:NADP+ oxidoreductase, encoded by Cre06.g278350.t1.1.
- L-Arogenate + 2 H+ → L-Phenylalanine + H2O + CO2 in the chloroplast. L-arogenate hydro-lyase (decarboxylating; L-phenylalanine-forming), encoded by Cre06.g261800.t1.2.
- Prephenate + L-Aspartate → L-Arogenate + Oxaloacetate + H+ in the chloroplast. L-arogenate:2-oxaloacetate aminotransferase, encoded by Cre02.g147302.t1.1.
- chorismate + L-Glutamine → Anthranilate + Pyruvate + L-Glutamate + H+ in the chloroplast. Anthrnailate synthase (EC 4.1.3.27), encoded by (Cre03.g181400.t1.1 or Cre06.g306601.t1.1) and Cre14.g620300.t1.2.
- Anthranilate + 5-Phospho-alpha-D-ribose 1-diphosphate → N-(5-Phospho-D-ribosyl)anthranilate + Diphosphate + H+ in the chloroplast. N-(5-Phospho-D-ribosyl)anthranilate:pyrophosphate phosphoribosyl-transferase (EC 2.4.2.18), encoded by Cre10.g429150.t1.2.
- N-(5-Phospho-D-ribosyl)anthranilate ⇌ 1-(2-Carboxyphenylamino)-1-deoxy-D-ribulose 5-phosphate in the chloroplast. phosphoribosylanthranilate isomerase (EC 5.3.1.24), encoded by Cre12.g519000.t1.1.
- 1-(2-Carboxyphenylamino)-1-deoxy-D-ribulose 5-phosphate + H+ → C'-(3-Indolyl)-glycerol 3-phosphate + CO2 + H2O in the chloroplast. indole-3-glycerol-phosphate synthase (EC 4.1.1.48), encoded by Cre13.g602350.t1.2.
- C'-(3-Indolyl)-glycerol 3-phosphate → Indole + D-glyceraldehyde 3-phosphate in the chloroplast. D-glyceraldehyde-3-phosphate lyase (EC 4.1.2.8, 4.2.1.20), encoded by Cre12.g528700.t1.2 and Cre03.g161400.t1.2.
- L-Serine + Indole → L-Tryptophan + H2O in the chloroplast. L-serine hydro-lyase (adding indole; L-tryptophan-forming), chloroplast (EC 4.2.1.122, 4.2.1.20), encoded by Cre12.g528700.t1.2 and Cre03.g161400.t1.2.
- L-Serine + C'-(3-Indolyl)-glycerol 3-phosphate → L-Tryptophan + D-glyceraldehyde 3-phosphate + H2O in the chloroplast. L-serine hydrolyase (EC 4.2.1.20), encoded by Cre12.g528700.t1.2 and Cre03.g161400.t1.2.
- chorismate + Ammonium → Anthranilate + Pyruvate + H2O + H+ in the chloroplast. Anthranilate synthase, ammonia (EC 4.1.3.27), encoded by (Cre03.g181400.t1.1 or Cre06.g306601.t1.1) and Cre14.g620300.t1.2.
- Prephenate + H+ → Phenylpyruvate + H2O + CO2 in the cytosol. Prephenate dehydratase, encoded by Cre06.g261800.t1.2.
- Prephenate + L-Glutamate → L-Arogenate + 2-Oxoglutarate + H+ in the cytosol. L-arogenate:2-oxoglutarate aminotransferase, encoded by Cre02.g147302.t1.1.
- L-Arogenate + 2 H+ → L-Phenylalanine + H2O + CO2 in the cytosol. L-arogenate hydro-lyase (decarboxylating; L-phenylalanine-forming), encoded by Cre06.g261800.t1.2.
- Prephenate + L-Aspartate → L-Arogenate + Oxaloacetate + H+ in the cytosol. L-arogenate:2-oxaloacetate aminotransferase, encoded by Cre02.g147302.t1.1.
- ATP + L-Tryptophan + tRNA(Trp) → AMP + Diphosphate + L-Tryptophanyl-tRNA(Trp) + H+ in the cytosol. tryptophan---tRNA ligase, encoded by Cre12.g522350.t1.2 or Cre05.g238322.t1.1.
- L-Tryptophanyl-tRNA(Trp) + H2O → L-Tryptophan + tRNA(Trp) in the cytosol. tryptophan-tRNA aminoacylhydrolase, encoded by Cre17.g747297.t1.1 or Cre02.g076600.t1.2.

Genes: Cre03.g155200.t1.1, Cre08.g380201.t1.1, Cre16.g672385.t1.1, Cre02.g097900.t1.2, Cre09.g387726.t1.1, Cre02.g147302.t1.1, Cre06.g257950.t1.2, Cre12.g519000.t1.1, Cre03.g181300.t1.2, Cre10.g429150.t1.2, Cre03.g181400.t1.1, Cre06.g306601.t1.1, Cre14.g620300.t1.2, Cre03.g145747.t1.1, Cre08.g368950.t1.2, Cre17.g726750.t1.2, Cre12.g528700.t1.2, Cre03.g161400.t1.2, Cre13.g602350.t1.2, Cre02.g079600.t1.2, Cre09.g389430.t1.1, Cre13.g603900.t1.2, Cre06.g261800.t1.2, Cre10.g436350.t1.1, Cre16.g659850.t1.2, Cre12.g522350.t1.2, Cre05.g238322.t1.1, Cre03.g145727.t1.1, Cre13.g606050.t1.2, Cre06.g278350.t1.1, Cre17.g747297.t1.1, Cre02.g076600.t1.2